Pathway: Photosynthesis - antenna proteins - Synechococcus sp. NIES-970
KEGG pathway synn00196
Organism: Synechococcus sp. NIES-970 (Prokaryotes > Bacteria > Cyanobacteriota > Picosynechococcus)
Projected from a reference pathway through KEGG orthologs, so not all of it need apply to this organism.
Only part of this genome's gene assignments is listed here.
Class: Metabolism > Energy metabolism

The chlorophyll-binding subunits of photosystems I and II are internal antenna light-harvesting proteins of oxygenic photosynthesis. The antenna proteins that exist in phycobilisomes in cyanobacteria and light-harvesting chlorophyll protein complexes in green plants act as peripheral antenna systems, enabling more efficient absorption of light energy.

Genes
apcA (NIES970_22290): allophycocyanin alpha subunit [K02092]
apcB (NIES970_22280): allophycocyanin beta subunit [K02093]
apcC (NIES970_22270): phycobilisome core linker protein [K02094]
apcE (NIES970_22080): phycobilisome core-membrane linker protein [K02096]
apcF (NIES970_19990): phycobilisome core component [K02097]
cpcA_1 (NIES970_16210): phycocyanin alpha chain [K02284]
cpcA_2 (NIES970_23490): phycocyanin alpha chain [K02284]
cpcB (NIES970_23480): phycocyanin beta chain [K02285]
cpcC (NIES970_23500): phycocyanin-associated rod linker protein [K02286]
cpcD (NIES970_23510): phycocyanin-associated, rod [K02287]
cpcE (NIES970_23520): phycocyanin alpha subunit phycocyanobilin lyase, CpcE [K02288; EC 4.4.1.32]
cpcF (NIES970_23530): phycocyanin alpha subunit phycocyanobilin lyase, CpcF [K02289; EC 4.4.1.32]
cpcG (NIES970_06910): phycobilisome rod-core linker protein [K02290]
